filtered-Reactions.tbl (DriesClose/Validation-PaRMMoSaHN): lactate fermentation to acetate, CO2 and hydrogen (Desulfovibrionales)
Organism: an organism or community that the file does not name
4 reactions and 5 genes.

1. (S)-Lactate:ferricytochrome-c 2-oxidoreductase (rxn00145_c0), EC 1.1.2.3
   2 Cytochrome c3+ + L-Lactate → 2 H+ + Pyruvate + 2 Cytochrome c2+  (cytosol)
   Genes: MAHDIM_07150

2. (R)-Lactate:ferricytochrome-c-553 2-oxidoreductase (rxn15020_c0), EC 1.1.2.5
   D-Lactate + 2 Ferricytochrome c-553 ⇌ Pyruvate + 2 Ferrocytochrome c-553  (cytosol)
   Genes: MAHDIM_00225

3. acetyl-CoA:phosphate acetyltransferase (rxn00173_c0), EC 2.3.1.8
   Phosphate + Acetyl-CoA ⇌ CoA + Acetylphosphate  (cytosol)
   Genes: MAHDIM_09350
   KEGG R00230; MetaNetX MNXR103319

4. ATP:acetate phosphotransferase (rxn00225_c0), EC 2.7.2.1
   ATP + Acetate ⇌ ADP + Acetylphosphate  (cytosol)
   Genes: MAHDIM_11590 or MAHDIM_11595
   KEGG R00315; MetaNetX MNXR95269